Gut microbiome atlas model msp_1457: Reactions with no subsystem (part 1 of 2)
Organism: Fenollaria massiliensis (metagenomic species pangenome msp_1457)
334 reactions.

1. CoA:NAD+ oxidoreductase (rxn00067), EC 1.8.1.14
   NADH + H+ + CoA-disulfide → NAD + 2 CoA  (cytosol)

2. Triphosphate phosphohydrolase (rxn00106), EC 3.6.1.25, 3.6.1.1
   Phosphate + PPi → H2O + Triphosphate  (cytosol)

3. ATP:polyphosphate phosphotransferase (rxn00104), EC 2.7.4.1
   ADP + H+ + Triphosphate → ATP + PPi  (cytosol)

4. adenylate kinase (Inorganic triphosphate) (rxn10052), EC 2.7.4.3
   AMP + H+ + Triphosphate ⇌ ADP + PPi  (cytosol)

5. Polyphosphate-glucokinase-reversible (rxn13519)
   D-Glucose + Triphosphate ⇌ PPi + D-glucose-6-phosphate  (cytosol)

6. D-Glucose-6-phosphate ketol-isomerase (rxn00558), EC 5.3.1.9
   D-glucose-6-phosphate ⇌ D-fructose-6-phosphate  (cytosol)

7. CTP:D-fructose-6-phosphate 1-phosphotransferase (rxn00554), EC 2.7.1.11
   CTP + D-fructose-6-phosphate → CDP + D-fructose-1,6-bisphosphate  (cytosol)

8. CTP:pyruvate O2-phosphotransferase (rxn00411), EC 2.7.1.40
   Phosphoenolpyruvate + CDP → Pyruvate + CTP  (cytosol)

9. Cystathionine L-homocysteine-lyase (deaminating) (rxn00950), EC 4.4.1.8
   H2O + Cystathionine ⇌ NH3 + Pyruvate + Homocysteine  (cytosol)

10. 2-Acetolactate pyruvate-lyase (carboxylating) (rxn02185), EC 2.2.1.6
   TPP + ALCTT ⇌ Pyruvate + 2-Hydroxyethyl-ThPP  (cytosol)

11. rxn05938, EC 1.2.7.1
   CoA + Pyruvate + Oxidizedferredoxin → CO2 + Acetyl-CoA + H+ + Reducedferredoxin  (cytosol)

12. Acetyl-CoA:citrate CoA-transferase (rxn00972), EC 2.8.3.10
   Acetyl-CoA + Citrate ⇌ Acetate + (3S)-Citryl-CoA  (cytosol)

13. Acetate:citrate-(pro-3S)-lyase(thiol-form) ligase (AMP-forming) (rxn06694), EC 6.2.1.22
   ATP + Acetate + H+ + Citrate (pro-3S)-lyase (thiol form) ⇌ PPi + AMP + Citrate (pro-3S)-lyase (acetyl form)  (cytosol)

14. Acetyl-CoA:histone acetyltransferase (rxn11984), EC 2.3.1.48
   Acetyl-CoA + Histone-L-lysine → CoA + Acetylhistone  (cytosol)

15. Enoyl-CoA hydratase/aldolase (rxn12676)
   H2O + 4-Coumaroyl-CoA ⇌ Acetyl-CoA + p-Hydroxybenzaldehyde  (cytosol)

16. Acetyl-CoA carboxylase, mitochondrial (rxn12991)
   H2O + ATP + CO2 + Acetyl-CoA ⇌ ADP + Phosphate + 2 H+ + Malonyl-CoA  (cytosol)

17. Biomass_Bacteria
   54.613 H2O + 59.98 ATP + 0.001787 NAD + 4.5e-05 NADH + 0.000335 NADPH + 0.000112 NADP + 0.000168 CoA + 0.01128 NH3 + 0.000223 FAD + 0.000223 Pyridoxal phosphate + 0.000223 S-Adenosyl-L-methionine + 0.000279 Acetyl-CoA + 0.2557 L-Glutamate + 0.000223 Heme + 0.003008 Mn2+ + 0.5953 Glycine + 0.003008 Zn2+ + 0.4991 L-Alanine + 0.2091 GTP + 0.3334 L-Lysine + 0.2342 L-Aspartate + 0.000223 GSH + 0.00376 Sulfate + 0.2874 L-Arginine + 0.1298 CTP + 0.2557 L-Glutamine + 0.2097 L-Serine + 0.000223 TPP + 0.003008 Cu2+ + 0.1493 L-Methionine + 0.1401 UTP + 0.004512 Ca2+ + 0.05523 L-Tryptophan + 0.18 L-Phenylalanine + 0.134 L-Tyrosine + 3.1e-05 Malonyl-CoA + 9.8e-05 Succinyl-CoA + 0.08899 L-Cysteine + 0.000223 Tetrahydrofolate + 0.004512 Cl- + 0.4378 L-Leucine + 0.02481 dATP + 0.03327 Putrescine + 0.0921 L-Histidine + 0.000223 5-10-Methylenetetrahydrofolate + 0.2148 L-Proline + 0.2342 L-Asparagine + 0.003008 Co2+ + 0.4119 L-Valine + 0.2465 L-Threonine + 0.000223 10-Formyltetrahydrofolate + 0.000223 Chorismate + 0.000223 Riboflavin + 0.02561 dGTP + 0.007519 Mg + 0.006744 Spermidine + 0.2823 L-Isoleucine + 0.000223 5-Methyltetrahydrofolate + 0.02561 dCTP + 0.02481 TTP + 0.000223 Siroheme + 5.5e-05 Bactoprenyl diphosphate + 0.006767 Fe2+ + 0.006767 fe3 + 0.001345 two linked disacharide tripeptide murein units (uncrosslinked, middle of chain) + 0.000605 two disacharide linked murein units, tripeptide crosslinked tetrapeptide (A2pm->D-ala) (middle of chain) + 0.005381 two linked disacharide tetrapeptide murein units (uncrosslinked, middle of chain) + 0.005448 two disacharide linked murein units, tetrapeptide corsslinked tetrapeptide (A2pm->D-ala) (middle of chain) + 0.000673 three disacharide linked murein units (tetrapeptide crosslinked tetrapeptide (A2pm->D-ala) & tetrapeptide corsslinked tetrapeptide (A2pm->D-ala)) (middle of chain) → 59.81 ADP + 58.8062 Phosphate + 0.7498 PPi + 59.81 H+ + Biomass  (cytosol)

18. 4-hydroxybenzoyl-CoA formation (rxn13207)
   H2O + NAD + CoA + 4-Coumaroyl-CoA ⇌ NADH + Acetyl-CoA + H+ + 4-hydroxybenoyl-CoA  (cytosol)

19. 4-hydroxybenzoate formation (rxn13208)
   H2O + 4-hydroxybenoyl-CoA ⇌ CoA + H+ + 4-Hydroxybenzoate  (cytosol)

20. 4-hydroxy-benzyl-alcohol dehydrogenase (rxn12239)
   NAD + 4-Hydroxy-benzylalcohol ⇌ NADH + H+ + p-Hydroxybenzaldehyde  (cytosol)

21. Ferredoxin:NADP+ oxidoreductase (rxn05937), EC 1.18.1.2
   NADP + H+ + Reducedferredoxin ⇌ NADPH + Oxidizedferredoxin  (cytosol)

22. 2-oxoglutarate synthase (rev) (rxn05939), EC 1.2.7.3
   CO2 + H+ + Succinyl-CoA + Reducedferredoxin ⇌ CoA + 2-Oxoglutarate + Oxidizedferredoxin  (cytosol)

23. Oxalosuccinate:NADP+ oxidoreductase (decarboxylating) (rxn05794), EC 1.1.1.42
   NADPH + CO2 + 2-Oxoglutarate → NADP + 2 H+ + Oxalosuccinate  (cytosol)

24. rxn11732, EC 1.1.1.95
   NADH + 2-Oxoglutarate + H+ → NAD + 2-Hydroxyglutarate  (cytosol)

25. 2-oxobutanoate:ferredoxin 2-oxidoreductase (CoA-propionylating) (rxn05940), EC 1.2.7.1, 1.2.7.2
   CoA + 2-Oxobutyrate + Oxidizedferredoxin ⇌ CO2 + H+ + Propionyl-CoA + Reducedferredoxin  (cytosol)

26. Phosphoenolpyruvate:protein-L-histidine N-pros-phosphotransferase (rxn06200), EC 2.7.3.9
   Pyruvate + H+ + Protein N-pros-phosphohistidine → Phosphoenolpyruvate + Protein histidine  (cytosol)

27. UTP:pyruvate O2-phosphotransferase (rxn00460), EC 2.7.1.40
   UDP + Phosphoenolpyruvate → Pyruvate + UTP  (cytosol)

28. PDH2 (rxn10951), EC 1.2.7.1
   CoA + Pyruvate + FMN + H+ → CO2 + Acetyl-CoA + FMNH2  (cytosol)

29. TMDSf (rxn11007), EC 2.1.1.45
   5-10-Methylenetetrahydrofolate + dUMP + FMNH2 ⇌ FMN + Tetrahydrofolate + dTMP  (cytosol)

30. glycine-cleavage system (lipoamide) irreversible, mitochondrial (rxn09498), EC 2.1.2.10
   Tetrahydrofolate + S-aminomethyldihydrolipoamide ⇌ NH3 + 5-10-Methylenetetrahydrofolate + Dihydrolipoamide  (cytosol)

31. Dihydrolipoamide:NAD+ oxidoreductase (rxn01241), EC 1.8.1.4
   NAD + Dihydrolipoamide ⇌ NADH + H+ + Lipoamide  (cytosol)

32. glycine-cleavage complex (lipoamide), mitochondrial (rxn09499), EC 1.4.4.2
   Glycine + H+ + Lipoamide ⇌ CO2 + S-aminomethyldihydrolipoamide  (cytosol)

33. 4-oxalcitromalate aldolase (rxn12707), EC 4.1.3.17
   4-oxalcitromalate ⇌ Pyruvate + Oxaloacetate  (cytosol)

34. rxn90004, EC 2.7.1.40
   Pyruvate + dCTP ⇌ Phosphoenolpyruvate + dCDP  (cytosol)

35. ITP:pyruvate O2-phosphotransferase (rxn00517), EC 2.7.1.40
   Phosphoenolpyruvate + IDP → Pyruvate + ITP  (cytosol)

36. rxn90005, EC 2.7.1.40
   Pyruvate + TTP ⇌ Phosphoenolpyruvate + dTDP  (cytosol)

37. ITP:D-fructose-6-phosphate 1-phosphotransferase (rxn00557), EC 2.7.1.11
   ITP + D-fructose-6-phosphate → IDP + D-fructose-1,6-bisphosphate  (cytosol)

38. adentylate kinase (ITP) (rxn08067), EC 2.7.4.3
   AMP + ITP ⇌ ADP + IDP  (cytosol)

39. fructose-bisphosphate oxidase (rxn10520)
   NAD + D-fructose-1,6-bisphosphate ⇌ NADH + H+ + 4-ketofructose 1,6-bisphosphate  (cytosol)

40. 4-ketofructose 1,6-bisphosphate phosphatase (rxn10422)
   4-ketofructose 1,6-bisphosphate ⇌ Phosphate + 4,5-diketo-6-deoxyfructose 1-phosphate  (cytosol)

41. 6-deoxy-5-ketofructose 1-phosphate synthase (rxn10494)
   NADH + H+ + 4,5-diketo-6-deoxyfructose 1-phosphate ⇌ NAD + 6-deoxy-5-ketofructose 1-phosphate  (cytosol)

42. 6-deoxy-5-ketofructose 1-phosphate reductase (rxn10493)
   NADH + H+ + 6-deoxy-5-ketofructose 1-phosphate ⇌ NAD + 6-deoxy-5-ketomannitol 1-phosphate  (cytosol)

43. 6-deoxy-5-ketomannitol 1-phosphate:L-aspartate semialdehyde ligase (rxn10495)
   L-Aspartate4-semialdehyde + 6-deoxy-5-ketomannitol 1-phosphate ⇌ Glyceraldehyde3-phosphate + 3,7-dideoxy-D-threo-hepto-2-amino-6-ulosonate  (cytosol)

44. D-xylulose-5-phosphate:thiamin diphosphate (rxn04676), EC 2.2.1.1, 2.2.1.3
   TPP + D-Xylulose5-phosphate ⇌ Glyceraldehyde3-phosphate + 2-(1,2-Dihydroxyethyl)-TPP  (cytosol)

45. D-Sedoheptulose-7-phosphate:thiamin diphosphate (rxn04678), EC 2.2.1.1
   TPP + Sedoheptulose7-phosphate ⇌ ribose-5-phosphate + 2-(1,2-Dihydroxyethyl)-TPP  (cytosol)

46. 3,7-dideoxy-D-threo-hepto-2,6-diulosonate synthase (rxn10501)
   H2O + NAD + 3,7-dideoxy-D-threo-hepto-2-amino-6-ulosonate ⇌ NADH + NH3 + H+ + 3,7-dideoxy-D-threo-hepto-2,6-diulosonate  (cytosol)

47. 3-dehydroquinate synthase (rxn10492)
   3,7-dideoxy-D-threo-hepto-2,6-diulosonate ⇌ 5-Dehydroquinate  (cytosol)

48. 3-dehydroquinate dehydratase (rxn11213)
   5-Dehydroquinate → H2O + 5-Dehydroshikimate  (cytosol)

49. Shikimate:NADP+ 5-oxidoreductase (rxn01741), EC 1.1.1.25
   NADPH + H+ + 5-Dehydroshikimate → NADP + Shikimate  (cytosol)

50. ITP:Sedoheptulose 7-phosphate 1-phosphotransferase (rxn01348), EC 2.7.1.11
   ITP + Sedoheptulose7-phosphate → IDP + Sedoheptulose 1,7-bisphosphate  (cytosol)

51. UTP:D-fructose-6-phosphate 1-phosphotransferase (rxn00556), EC 2.7.1.11
   UTP + D-fructose-6-phosphate → UDP + D-fructose-1,6-bisphosphate  (cytosol)

52. UTP:Sedoheptulose 7-phosphate 1-phosphotransferase (rxn01347), EC 2.7.1.11
   UTP + Sedoheptulose7-phosphate → UDP + Sedoheptulose 1,7-bisphosphate  (cytosol)

53. ribonucleoside-triphosphate reductase (UTP) (flavodoxin) (rxn09238)
   UTP + flavodoxin (reduced) ⇌ H2O + dUTP + flavodoxin (oxidized)  (cytosol)

54. flavodoxin reductase (NADPH) (rxn08519), EC 1.18.1.2
   NADPH + H+ + flavodoxin (oxidized) ⇌ NADP + flavodoxin (reduced)  (cytosol)

55. ribonucleoside-triphosphate reductase (ATP) (flavodoxin) (rxn09235)
   ATP + flavodoxin (reduced) ⇌ H2O + dATP + flavodoxin (oxidized)  (cytosol)

56. rxn90003, EC 2.7.2.3
   H+ + dATP + 3-Phosphoglycerate ⇌ dADP + 1,3-Bisphospho-D-glycerate  (cytosol)

57. rxn90002, EC 2.7.2.3
   H+ + 3-Phosphoglycerate + dGTP ⇌ 1,3-Bisphospho-D-glycerate + dGDP  (cytosol)

58. ribonucleoside-triphosphate reductase (CTP) (flavodoxin) (rxn09237)
   CTP + flavodoxin (reduced) ⇌ H2O + dCTP + flavodoxin (oxidized)  (cytosol)

59. UDP-N-acetylglucosamine diphosphorylase (rxn09486), EC 2.7.7.23
   UTP + N-Acetyl-D-glucosamine1-phosphate ⇌ PPi + UDP-N-acetyl-D-galactosamine  (cytosol)

60. UDP-N-acetyl-D-galactosamine pyrophosphohydrolase (periplasm) (rxn09340), EC 3.6.1.45
   H2O + UDP-N-acetyl-D-galactosamine → UMP + N-Acetyl-D-galactosamine 1-phosphate  (cytosol)

61. UDPMurAc(oyl-L-Ala-D-gamma-Glu-L-Lys-D-Ala-D-Ala):undecaprenyl- (rxn03902), EC 2.7.8.13
   Undecaprenylphosphate + UDP-N-acetylmuramoyl-L-alanyl-D-glutamyl-L-lysyl-D-alanyl-D-alanine ⇌ UMP + N-acetylmuramoyl-L-alanyl-D-glutamyl-L-lysyl-D-alanyl-D-alanine-diphosphoundecaprenol  (cytosol)

62. UDP-N-acetylglucosamine-N-acetylmuramyl-(pentapeptide)pyrophosphoryl-undecaprenol N-acetylglucosamine transferase (rxn03405), EC 2.4.1.227
   UDP-N-acetylglucosamine + N-acetylmuramoyl-L-alanyl-D-glutamyl-L-lysyl-D-alanyl-D-alanine-diphosphoundecaprenol ⇌ UDP + Undecaprenyl-diphospho-N-acetylmuramoyl-(N-acetylglucosamine)-L-alanyl-D-glutamyl-L-lysyl-D-alanyl-D-alanine  (cytosol)

63. Undecaprenyl-diphospho-N-acetylmuramoyl-(N-acetylglucosamine)- (rxn03406), EC 6.3.1.2
   ATP + NH3 + Undecaprenyl-diphospho-N-acetylmuramoyl-(N-acetylglucosamine)-L-alanyl-D-glutamyl-L-lysyl-D-alanyl-D-alanine → ADP + Phosphate + H+ + Undecaprenyl-diphospho-N-acetylmuramoyl-(N-acetylglucosamine)-L-alanyl-D-glutaminyl-L-lysyl-D-alanyl-D-alanine  (cytosol)

64. (S)-2-Aceto-2-hydroxybutanoate pyruvate-lyase (carboxylating) (rxn03194), EC 2.2.1.6
   2-Oxobutyrate + 2-Hydroxyethyl-ThPP → TPP + 2-Aceto-2-hydroxybutanoate  (cytosol)

65. CTP:Sedoheptulose 7-phosphate 1-phosphotransferase (rxn01346), EC 2.7.1.11
   CTP + Sedoheptulose7-phosphate → CDP + Sedoheptulose 1,7-bisphosphate  (cytosol)

66. CDP-diacylglycerol synthetase (n-C12:0) (rxn08306), EC 2.7.7.41
   CTP + 1,2-didodecanoyl-sn-glycerol 3-phosphate ⇌ PPi + CDP-1,2-didodecanoylglycerol  (cytosol)

67. CDP-diacylglycerol synthetase (n-C14:0) (rxn08307), EC 2.7.7.41
   CTP + 1,2-ditetradecanoyl-sn-glycerol 3-phosphate ⇌ PPi + CDP-1,2-ditetradecanoylglycerol  (cytosol)

68. CDP-diacylglycerol synthetase (n-C14:1) (rxn08308), EC 2.7.7.41
   CTP + 1,2-ditetradec-7-enoyl-sn-glycerol 3-phosphate ⇌ PPi + CDP-1,2-ditetradec-7-enoylglycerol  (cytosol)

69. CDP-diacylglycerol synthetase (n-C16:0) (rxn08309), EC 2.7.7.41
   CTP + 1,2-dihexadecanoyl-sn-glycerol 3-phosphate ⇌ PPi + CDP-1,2-dihexadecanoylglycerol  (cytosol)

70. CDP-diacylglycerol synthetase (n-C16:1) (rxn08310), EC 2.7.7.41
   CTP + 1,2-dihexadec-9-enoyl-sn-glycerol 3-phosphate ⇌ PPi + CDP-1,2-dihexadec-9-enoylglycerol  (cytosol)

71. CDP-diacylglycerol synthetase (n-C18:0) (rxn08311), EC 2.7.7.41
   CTP + 1,2-dioctadecanoyl-sn-glycerol 3-phosphate ⇌ PPi + CDP-1,2-dioctadecanoylglycerol  (cytosol)

72. CDP-diacylglycerol synthetase (n-C18:1) (rxn08312), EC 2.7.7.41
   CTP + 1,2-dioctadec-11-enoyl-sn-glycerol 3-phosphate ⇌ PPi + CDP-1,2-dioctadec-11-enoylglycerol  (cytosol)

73. phosphopantothenate-cysteine ligase (rxn10003), EC 6.3.2.5
   CTP + L-Cysteine + 4-phosphopantothenate → Phosphate + H+ + CDP + (R)-4'-Phosphopantothenoyl-L-cysteine  (cytosol)

74. isoheptadecanoyl-phosphatidate cytidylyltransferase (rxn10220), EC 2.7.7.41
   CTP + 1,2-diisoheptadecanoyl-sn-glycerol 3-phosphate ⇌ PPi + CDP-1,2-diisoheptadecanoylglycerol  (cytosol)

75. anteisoheptadecanoyl-phosphatidate cytidylyltransferase (rxn10221), EC 2.7.7.41
   CTP + 1,2-dianteisoheptadecanoyl-sn-glycerol 3-phosphate ⇌ PPi + CDP-1,2-dianteisoheptadecanoylglycerol  (cytosol)

76. isotetradecanoyl-phosphatidate cytidylyltransferase (rxn10222), EC 2.7.7.41
   CTP + 1,2-diisotetradecanoyl-sn-glycerol 3-phosphate ⇌ PPi + CDP-1,2-diisotetradecanoylglycerol  (cytosol)

77. isopentadecanoyl-phosphatidate cytidylyltransferase (rxn10223), EC 2.7.7.41
   CTP + 1,2-diisopentadecanoyl-sn-glycerol 3-phosphate ⇌ PPi + CDP-1,2-diisopentadecanoylglycerol  (cytosol)

78. anteisopentadecanoyl-phosphatidate cytidylyltransferase (rxn10224), EC 2.7.7.41
   CTP + 1,2-dianteisopentadecanoyl-sn-glycerol 3-phosphate ⇌ PPi + CDP-1,2-dianteisopentadecanoylglycerol  (cytosol)

79. isohexadecanoyl-phosphatidate cytidylyltransferase (rxn10225), EC 2.7.7.41
   CTP + 1,2-diisohexadecanoyl-sn-glycerol 3-phosphate ⇌ PPi + CDP-1,2-diisohexadecanoylglycerol  (cytosol)

80. Adenosine 3',5'-bisphosphate 3'(2')-phosphohydrolase (rxn00137), EC 3.1.3.7
   H2O + Adenosine 3-5-bisphosphate → Phosphate + AMP + H+  (cytosol)

81. S-Adenosyl-L-homocysteine aminohydrolase (rxn00142), EC 3.5.4.28
   NH3 + S-Inosyl-L-homocysteine → H2O + S-Adenosyl-homocysteine + H+  (cytosol)

82. S-Adenosyl-L-methionine:uroporphyrin-III C-methyltransferase (rxn02776), EC 2.1.1.107
   2 S-Adenosyl-L-methionine + 2 H+ + Uroporphyrin III ⇌ 2 S-Adenosyl-homocysteine + Sirohydrochlorin  (cytosol)

83. uroporphyrinogen methyltransferase (rxn09557), EC 2.1.1.107
   2 S-Adenosyl-L-methionine + UroporphyrinogenIII ⇌ 2 S-Adenosyl-homocysteine + 4 H+ + Sirohydrochlorin  (cytosol)

84. sirohydrochlorin ferrochelatase (rxn12221)
   Fe2+ + Sirohydrochlorin ⇌ 2 H+ + Siroheme  (cytosol)

85. Acetamide amidohydrolase (rxn00231), EC 3.5.1.4
   H2O + Acetamide → NH3 + Acetate  (cytosol)

86. Acetyl-CoA:glycine C-acetyltransferase (rxn00273), EC 2.3.1.29
   CoA + 2-Amino-acetoacetate → Acetyl-CoA + Glycine  (cytosol)

87. Succinyl-CoA:glycine C-succinyl-transferase(decarboxylating) (rxn00600), EC 2.3.1.37
   Glycine + Succinyl-CoA ⇌ CoA + 2-Amino-3-oxoadipate  (cytosol)

88. Succinyl-CoA:glycine C-succinyl-transferase(decarboxylating) (rxn01627), EC 2.3.1.37
   H+ + 2-Amino-3-oxoadipate → CO2 + 5-Aminolevulinate  (cytosol)

89. Glycodeoxycholate amidohydrolase (rxn03094), EC 3.5.1.24
   H2O + Glycodeoxycholate ⇌ Glycine + Deoxycholate  (cytosol)

90. aminopeptidase (pro-gly) (rxn08133), EC 3.4.11.2
   H2O + L-Prolinylglycine ⇌ Glycine + L-Proline  (cytosol)

91. acetyl-phosphate ammonia:thioredoxin disulfide (rxn11676), EC 1.21.4.2
   Phosphate + Glycine + 2 H+ + trdrd → H2O + NH3 + Acetylphosphate + trdox  (cytosol)

92. acetyl-phosphate methylamine:thioredoxin disulfide (rxn11677), EC 1.21.4.3
   H2O + Methanamine + Acetylphosphate + trdox ⇌ Phosphate + 2 H+ + Sarcosine + trdrd  (cytosol)

93. peptide-L-methionine:thioredoxin-disulfide S-oxidoreductase (rxn06595), EC 1.8.4.11
   H2O + trdox + Peptide-L-methionine ⇌ trdrd + Peptide-L-methionine (S)-S-oxide  (cytosol)

94. 2'-Deoxyribonucleoside diphosphate:oxidized-thioredoxin (rxn06641), EC 1.17.4.1
   trdrd + Ribonucleoside diphosphate → H2O + 2'-Deoxyribonucleoside diphosphate + trdox  (cytosol)

95. L-methionine:thioredoxin-disulfide S-oxidoreductase (rxn07437), EC 1.8.4.11, 1.8.4.13
   H2O + L-Methionine + trdox ⇌ trdrd + L-Methionine (S)-S-oxide  (cytosol)

96. 2'-Deoxyribonucleoside triphosphate:oxydized-thioredoxin (rxn06648), EC 1.17.4.2
   Ribonucleoside triphosphate + trdrd → H2O + 2'-Deoxyribonucleoside triphosphate + trdox  (cytosol)

97. peptide-methionine:thioredoxin-disulfide S-oxidoreductase (rxn07438), EC 1.8.4.12
   H2O + trdox + Peptide-L-methionine ⇌ trdrd + Peptide-L-methionine (R)-S-oxide  (cytosol)

98. acetyl-phosphate trimethylamine:thioredoxin disulfide (rxn11678), EC 1.21.4.4
   Phosphate + 2 H+ + BET + trdrd → H2O + Acetylphosphate + (CH3)3N + trdox  (cytosol)

99. proline oxidase (rxn13741), EC 1.5.1.2
   L-Proline + Ubiquinone-8 → H+ + 1-Pyrroline-5-carboxylate + Ubiquinol-8  (cytosol)

100. Taurodeoxycholate amidohydrolase (rxn03095), EC 3.5.1.24
   H2O + Taurodeoxycholate ⇌ Taurine + Deoxycholate  (cytosol)

101. trans-1,2-dihydrobenzene-1,2-diol:NADP+ oxidoreductase (rxn00585), EC 1.3.1.20
   NADP + trans-1,2-Dihydrobenzene-1,2-diol → NADPH + H+ + Catechol  (cytosol)

102. S-(5-deoxy-D-ribos-5-yl)-L-homocysteine homocysteine-lyase (rxn00955), EC 4.4.1.21
   H2O + S-Ribosylhomocysteine → D-Ribose + Homocysteine  (cytosol)

103. nicotinamide riboside kinase (rxn11355)
   ATP + H+ + D-Ribose + Nicotinamide ⇌ H2O + ADP + Nicotinamide ribonucleotide  (cytosol)

104. 10-Formyltetrahydrofolate:L-glutamate ligase (ADP-forming) (rxn01210), EC 6.3.2.12, 6.3.2.17
   ATP + L-Glutamate + 10-Formyltetrahydrofolate → ADP + Phosphate + H+ + 10-Formyl-THF-L-glutamate  (cytosol)

105. 10-Formyltetrahydrofolyl L-glutamate:L-glutamate gamma-ligase (rxn06882), EC 6.3.2.17
   ATP + L-Glutamate + 10-Formyl-THF-L-glutamate → ADP + Phosphate + H+ + 10-Formyl-THF-polyglutamate  (cytosol)

106. N-Acyl-O-acetylneuraminate O-acetylesterase (rxn01321), EC 3.1.1.53
   H2O + N-Acetyl-O-acetylneuraminate → Acetate + H+ + Neu5Ac  (cytosol)

107. Purine nucleoside:orthophosphate ribosyltransferase (rxn01684), EC 2.4.2.1
   Phosphate + H+ + Nebularine ⇌ Purine + Ribose 1-phosphate  (cytosol)

108. 2-Acyl-sn-glycero-3-phosphocholine acylhydrolase (rxn01982), EC 3.1.1.5
   H2O + 3-Lysolecithin → Carboxylic acid + H+ + Glycerophosphocholine  (cytosol)

109. D-O-Phosphoserine phosphohydrolase (rxn02046), EC 3.1.3.3
   H2O + D-O-Phosphoserine → Phosphate + H+ + D-Serine  (cytosol)

110. 2-Propyn-1-al:NAD+ oxidoreductase (rxn02106), EC 1.2.1.3
   H2O + NAD + 2-Propyn-1-al → NADH + 2 H+ + Propynoate  (cytosol)

111. dTDPglucose 4-epimerase (rxn02138), EC 5.1.3.2
   dTDPglucose ⇌ dTDP-galactose  (cytosol)

112. 3'-Ribonucleotide phosphohydrolase (rxn02195), EC 3.1.3.6
   H2O + 3'-Ribonucleotide → Phosphate + H+ + Ribonucleoside  (cytosol)

113. N,N-dimethylaniline,NADPH:oxygen oxidoreductase(N-oxide-forming) (rxn02398), EC 1.14.13.8
   NADPH + O2 + H+ + N,N-Dimethylaniline → H2O + NADP + N,N-Dimethylaniline N-oxide  (cytosol)

114. Nucleoside-2',3'-cyclic-phosphate 3'-nucleotidohydrolase (rxn02454), EC 3.1.4.16
   H2O + 2',3'-Cyclic nucleotide → Nucleoside 3'-phosphate  (cytosol)

115. beta-D-Galactosyl-1,4-beta-D-glucosylceramide (rxn02495), EC 3.2.1.52
   H2O + GA2 → N-Acetyl-D-chondrosamine + LacCer  (cytosol)

116. N-Acetylmuramoyl-Ala amidohydrolase (rxn02875), EC 3.5.1.28
   H2O + N-Acetylmuramoyl-Ala ⇌ L-Alanine + N-Acetyl-D-muramoate  (cytosol)

117. N-Acetylmuramoyl-Ala amidohydrolase (rxn14346), EC 3.5.1.28
   H2O + N-Acetylmuramoyl-Ala ⇌ L-Alanine + N-Acetylmuramate  (cytosol)

118. Trihexosylceramide N-acetylhexosaminohydrolase (rxn02922), EC 3.2.1.52
   H2O + Globoside → N-Acetyl-D-chondrosamine + Trihexosylceramide  (cytosol)

119. 3-Phospho-D-erythronate hydro-lyase (rxn02936), EC 4.2.1.11
   3-Phospho-D-erythronate ⇌ H2O + Phosphoenol-4-deoxy-3-tetrulosonate  (cytosol)

120. 1-(1-Alkenyl)-sn-glycero-3-phosphocholine acylhydrolase (rxn03102), EC 3.1.1.5
   H2O + 1-Alkenylglycerophosphocholine → H+ + Glycerophosphocholine + Alkenate  (cytosol)

121. 3alpha,7alpha-Dihydroxy-5beta-cholestan-26-al:NAD+ oxidoreductase (rxn03106), EC 1.2.1.3
   H2O + NAD + 3alpha,7alpha-Dihydroxy-5beta-cholestan-26-al → NADH + 2 H+ + 3alpha,7alpha-Dihydroxy-5beta-cholestanate  (cytosol)

122. 1-methyl-4-phenyl-1,2,3,6-tetrahydropyridine,NADPH:oxygen (rxn03117), EC 1.14.13.8
   O2 + Methane + MPTP → Methanol + 1-Methyl-4-phenyl-1,2,3,6-tetrahydropyridine N-oxide  (cytosol)

123. beta-glucosidase (methyl-alpha-D-glucoside) (rxn09978), EC 3.2.1.21
   H2O + alpha-Methyl-D-glucoside ⇌ D-Glucose + Methanol  (cytosol)

124. Amylomaltase (maltohexaose) (rxn08129), EC 2.4.1.25
   Maltose + Maltohexaose ⇌ D-Glucose + Maltoheptaose  (cytosol)

125. beta-glucosidase (rxn09979), EC 3.2.1.21
   H2O + beta-Methylglucoside ⇌ D-Glucose + Methanol  (cytosol)

126. GDP-L-fucose:beta-D-galactosyl-N-acetyl-D-glucosaminyl-R (rxn03132), EC 2.4.1.65
   GDP-L-fucose + 1,3-beta-D-Galactosyl-N-acetyl-D-glucosaminyl-R ⇌ GDP + 1,3-beta-D-Galactosyl-(alpha-1,4-L-fucosyl)-N-acetyl-D-glucosaminyl- R  (cytosol)

127. ATP:L-methione S-adenosyltransferase (rxn03264), EC 2.5.1.6
   H2O + ATP + Selenomethionine ⇌ Phosphate + PPi + Se-Adenosylselenomethionine  (cytosol)

128. Selenocystathionine Lysteine-lyase (deaminating) (rxn03374), EC 4.4.1.1
   H2O + Selenocystathionine ⇌ NH3 + 2-Oxobutyrate + Selenocysteine  (cytosol)

129. Undecaprenyl-diphospho-N-acetylmuramoyl-(N-acetylglucosamine)- (rxn03409), EC 6.3.1.2
   ATP + NH3 + Undecaprenyl-diphospho-N-acetylmuramoyl--N-acetylglucosamine-L-ala-D-glu-meso-2-6-diaminopimeloyl-D-ala-D-ala → ADP + Phosphate + H+ + Undecaprenyl-diphospho-N-acetylmuramoyl-(N-acetylglucosamine)-L-alanyl-D-glutaminyl-meso-2,6-diaminopimeloyl-D-alanyl-D-alanine  (cytosol)

130. ADPglucose:sn-glycerol-3-phosphate 2-beta-D-glucosyltransferase (rxn03553), EC 1.2.1.3
   H2O + 3-Chloroallyl aldehyde → 3 H+ + cis-3-Chloroacrylic acid  (cytosol)

131. trans-hexaprenyltranstransferase (rxn03891), EC 2.5.1.30
   Isopentenyldiphosphate + all-trans-Hexaprenyl diphosphate → PPi + all-trans-Heptaprenyl diphosphate  (cytosol)

132. L-iditol:NAD+ 2-oxidoreductase (rxn04943), EC 1.1.1.14
   NADH + H+ + L-Sorbose → NAD + L-Iditol  (cytosol)

133. CoA:NADP+ oxidoreductase (rxn04960), EC 1.8.1.14
   NADPH + H+ + CoA-disulfide → NADP + 2 CoA  (cytosol)

134. di-trans,poly-cis-decaprenyl-diphosphate:isopentenyl-diphosphate (rxn05030), EC 2.5.1.31
   Isopentenyldiphosphate + all trans Decaprenyl diphosphate → PPi + Bactoprenyl diphosphate  (cytosol)

135. murein polymerizing transglycosylase 2 (three linked units) (rxn08958)
   Undecaprenyl-diphospho-N-acetylmuramoyl--N-acetylglucosamine-L-ala-D-glu-meso-2-6-diaminopimeloyl-D-ala-D-ala + two linked disacharide pentapeptide murein units (uncrosslinked, middle of chain) ⇌ Bactoprenyl diphosphate + three linked disacharide pentapeptide murein units (uncrosslinked, middle of chain)  (cytosol)

136. murein crosslinking transpeptidase 1A:(A2pm->D-ala) (periplasm) (rxn08889)
   three linked disacharide pentapeptide murein units (uncrosslinked, middle of chain) ⇌ 2 D-Alanine + three disacharide linked murein units (pentapeptide crosslinked tetrapeptide (A2pm->D-ala) tetrapeptide corsslinked tetrapeptide (A2pm->D-ala)) (middle of chain)  (cytosol)

137. murein D,D-carboxypeptidase (murein5px4p) (periplasm) (rxn08890), EC 3.4.16.4
   H2O + two disacharide linked murein units, pentapeptide crosslinked tetrapeptide (A2pm->D-ala) (middle of chain) ⇌ D-Alanine + two disacharide linked murein units, tetrapeptide corsslinked tetrapeptide (A2pm->D-ala) (middle of chain)  (cytosol)

138. murein D,D-carboxypeptidase (murein5px4px4p) (periplasm) (rxn08891), EC 3.4.16.4
   H2O + three disacharide linked murein units (pentapeptide crosslinked tetrapeptide (A2pm->D-ala) tetrapeptide corsslinked tetrapeptide (A2pm->D-ala)) (middle of chain) ⇌ D-Alanine + three disacharide linked murein units (tetrapeptide crosslinked tetrapeptide (A2pm->D-ala) & tetrapeptide corsslinked tetrapeptide (A2pm->D-ala)) (middle of chain)  (cytosol)

139. murein D,D-carboxypeptidase (murein5p5p) (periplasm) (rxn08892), EC 3.4.16.4
   H2O + two linked disacharide pentapeptide murein units (uncrosslinked, middle of chain) ⇌ D-Alanine + two linked disacharide pentapeptide and tetrapeptide murein units (uncrosslinked, middle of chain)  (cytosol)

140. murein D,D-carboxypeptidase (murein5p4p) (periplasm) (rxn08893), EC 3.4.16.4
   H2O + two linked disacharide pentapeptide and tetrapeptide murein units (uncrosslinked, middle of chain) ⇌ D-Alanine + two linked disacharide tetrapeptide murein units (uncrosslinked, middle of chain)  (cytosol)

141. murein D,D-carboxypeptidase (murein5p3p) (periplasm) (rxn08894), EC 3.4.16.4
   H2O + two linked disacharide pentapeptide and tripeptide murein units (uncrosslinked, middle of chain) ⇌ D-Alanine + two linked disacharide tetrapeptide and tripeptide murein units (uncrosslinked, middle of chain)  (cytosol)

142. murein L,D-carboxypeptidase (murein4p4p) (periplasm) (rxn08927), EC 3.4.17.13
   H2O + two linked disacharide tetrapeptide murein units (uncrosslinked, middle of chain) ⇌ D-Alanine + two linked disacharide tetrapeptide and tripeptide murein units (uncrosslinked, middle of chain)  (cytosol)

143. murein L,D-carboxypeptidase (murein4p3p) (periplasm) (rxn08929), EC 3.4.17.13
   H2O + two linked disacharide tetrapeptide and tripeptide murein units (uncrosslinked, middle of chain) ⇌ D-Alanine + two linked disacharide tripeptide murein units (uncrosslinked, middle of chain)  (cytosol)

144. murein D,D-endopeptidase (murein5px4p) (periplasm) (rxn08897)
   H2O + two disacharide linked murein units, pentapeptide crosslinked tetrapeptide (A2pm->D-ala) (middle of chain) ⇌ two linked disacharide pentapeptide and tetrapeptide murein units (uncrosslinked, middle of chain)  (cytosol)

145. 5'-ribonucleotide phosphohydrolase (rxn05050), EC 3.1.3.5
   H2O + 5'-Ribonucleotide → Phosphate + H+ + Ribonucleoside  (cytosol)

146. FACOAL140(ISO) (rxn05247), EC 6.2.1.3
   ATP + CoA + H+ + fa1 → PPi + AMP + fa1coa  (cytosol)

147. G3POA_BS (rxn05269), EC 2.3.1.15
   Glycerol-3-phosphate + 0.1 Palmitoyl-CoA + 0.03 strcoa + 0.03 Myristoyl-CoA + 0.07 fa11coa + 0.17 fa12coa + 0.01 fa1coa + 0.2 fa3coa + 0.34 fa4coa + 0.05 fa6coa ⇌ CoA + 0.01 1ag3p_BS  (cytosol)

148. glycerol-3-phosphate O-acyltransferase (rxn10410), EC 2.3.1.15
   Glycerol-3-phosphate + 0.1 Palmitoyl-CoA + 0.03 strcoa + 0.03 Myristoyl-CoA + 0.07 Iso-C17:0 CoA + 0.17 Anteiso-C17:0 CoA + 0.01 Iso-C14:0 CoA + 0.2 Iso-C15:0 CoA + 0.34 Anteiso-C15:0 CoA + 0.05 Iso-C16:0 CoA ⇌ CoA + 0.01 1ag3p_BS  (cytosol)

149. isotetradecanoyl-glycerol-3-phosphate O-acyltransferase (rxn10207), EC 2.3.1.15
   Glycerol-3-phosphate + fa1coa → CoA + 1-isotetradecanoyl-sn-glycerol 3-phosphate  (cytosol)

150. isotetradecanoyl-1-acylglycerol-3-phosphate O-acyltransferase (rxn10216), EC 2.3.1.51
   fa1coa + 1-isotetradecanoyl-sn-glycerol 3-phosphate → CoA + 1,2-diisotetradecanoyl-sn-glycerol 3-phosphate  (cytosol)

151. FACOAL150(anteiso) (rxn05248), EC 6.2.1.3
   ATP + CoA + H+ + fa4 → PPi + AMP + fa4coa  (cytosol)

152. anteisopentadecanoyl-glycerol-3-phosphate O-acyltransferase (rxn10209), EC 2.3.1.15
   Glycerol-3-phosphate + fa4coa → CoA + 1-anteisopentadecanoyl-sn-glycerol 3-phosphate  (cytosol)

153. anteisopentadecanoyl-1-acylglycerol-3-phosphate O-acyltransferase (rxn10218), EC 2.3.1.51
   fa4coa + 1-anteisopentadecanoyl-sn-glycerol 3-phosphate → CoA + 1,2-dianteisopentadecanoyl-sn-glycerol 3-phosphate  (cytosol)

154. FACOAL150(ISO) (rxn05249), EC 6.2.1.3
   ATP + CoA + H+ + fa3 → PPi + AMP + fa3coa  (cytosol)

155. isopentadecanoyl-glycerol-3-phosphate O-acyltransferase (rxn10208), EC 2.3.1.15
   Glycerol-3-phosphate + fa3coa → CoA + 1-isopentadecanoyl-sn-glycerol 3-phosphate  (cytosol)

156. isopentadecanoyl-1-acylglycerol-3-phosphate O-acyltransferase (rxn10217), EC 2.3.1.51
   fa3coa + 1-isopentadecanoyl-sn-glycerol 3-phosphate → CoA + 1,2-diisopentadecanoyl-sn-glycerol 3-phosphate  (cytosol)

157. FACOAL160(ISO) (rxn05250), EC 6.2.1.3
   ATP + CoA + H+ + fa6 → PPi + AMP + fa6coa  (cytosol)

158. isohexadecanoyl-glycerol-3-phosphate O-acyltransferase (rxn10210), EC 2.3.1.15
   Glycerol-3-phosphate + fa6coa → CoA + 1-isohexadecanoyl-sn-glycerol 3-phosphate  (cytosol)

159. isohexadecanoyl-1-acylglycerol-3-phosphate O-acyltransferase (rxn10219), EC 2.3.1.51
   fa6coa + 1-isohexadecanoyl-sn-glycerol 3-phosphate → CoA + 1,2-diisohexadecanoyl-sn-glycerol 3-phosphate  (cytosol)

160. FACOAL170(anteiso) (rxn05251), EC 6.2.1.3
   ATP + CoA + H+ + fa12 → PPi + AMP + fa12coa  (cytosol)

161. anteisoheptadecanoyl-glycerol-3-phosphate O-acyltransferase (rxn10206), EC 2.3.1.15
   Glycerol-3-phosphate + fa12coa → CoA + 1-anteisoheptadecanoyl-sn-glycerol 3-phosphate  (cytosol)

162. anteisoheptadecanoyl-1-acylglycerol-3-phosphate O-acyltransferase (rxn10215), EC 2.3.1.51
   fa12coa + 1-anteisoheptadecanoyl-sn-glycerol 3-phosphate → CoA + 1,2-dianteisoheptadecanoyl-sn-glycerol 3-phosphate  (cytosol)

163. FACOAL170(ISO) (rxn05252), EC 6.2.1.3
   ATP + CoA + H+ + fa11 → PPi + AMP + fa11coa  (cytosol)

164. isoheptadecanoyl-glycerol-3-phosphate O-acyltransferase (rxn10205), EC 2.3.1.15
   Glycerol-3-phosphate + fa11coa → CoA + 1-isoheptadecanoyl-sn-glycerol 3-phosphate  (cytosol)

165. isoheptadecanoyl-1-acylglycerol-3-phosphate O-acyltransferase (rxn10214), EC 2.3.1.51
   fa11coa + 1-isoheptadecanoyl-sn-glycerol 3-phosphate → CoA + 1,2-diisoheptadecanoyl-sn-glycerol 3-phosphate  (cytosol)

166. Aldehyde:NAD+ oxidoreductase (rxn05853), EC 1.2.1.3
   H2O + NAD + RCHO → NADH + Carboxylic acid + 2 H+  (cytosol)